Organism: Saccharomyces cerevisiae
Category: Metabolite Pathway / Metabolic

## Reactions and transport
1. PE(15:1(11Z)/20:1(11Z)) + S-Adenosylmethionine => S-Adenosylhomocysteine + Hydrogen Ion + PE-NMe(15:1(11Z)/20:1(11Z)); enzyme: Phosphatidylethanolamine N-methyltransferase (CHO2); EC 2.1.1.17
2. PE-NMe(15:1(11Z)/20:1(11Z)) + S-Adenosylmethionine => S-Adenosylhomocysteine + PE-NMe2(15:1(11Z)/20:1(11Z)) + Hydrogen Ion; enzyme: Phosphatidyl-N-methylethanolamine N-methyltransferase (OPI3); EC 2.1.1.17,2.1.1.71
3. PE-NMe2(15:1(11Z)/20:1(11Z)) + S-Adenosylmethionine => S-Adenosylhomocysteine + PC(15:1(11Z)/20:1(11Z)) + Hydrogen Ion; enzyme: Phosphatidyl-N-methylethanolamine N-methyltransferase (OPI3)

## Proteins
Phosphatidyl-N-methylethanolamine N-methyltransferase (OPI3, P05375); Phosphatidylethanolamine N-methyltransferase (CHO2, P05374)

## Metabolites
Hydrogen Ion; PC(15:1(11Z)/20:1(11Z)); PE(15:1(11Z)/20:1(11Z)); PE-NMe(15:1(11Z)/20:1(11Z)); PE-NMe2(15:1(11Z)/20:1(11Z)); S-Adenosylhomocysteine; S-Adenosylmethionine

## Description
Phosphatidyl ethanolamine reacts with S-adenosylmethionine through a phosphatdylethanolamine N-methyltransferase resulting in the release of hydrogen ion and S-adenosylhomocysteine an a PE-NMe. The PE-NMe reacts with S'-adenosylmethionine through a phosphotidyl-N-methylethanolamine N-methyltransferase resulting in the release of hydrogen ion, s-adenosylhomocysteine and PE-NMe2. The PE-NMe2 reacts with s-adenosylmethionine through a phosphotidyl-N-methylethanolamine N-methyltransferase resuilting in the release of hydrogen ion, s-adenosylhomocysteine and PC

## References
PMID 20656373, PMID 11115895, PMID 16246068, PMID 8585325, PMID 2445736, PMID 9169869, PMID 8840504, PMID 8641269

Pathway: Phosphatidylcholine Biosynthesis PC(15:1(11Z)/20:1(11Z)) (SMP0002651, PW002921)